faecalibacterium_taiwanense (brovolia/bacmodel): sucrose degradation IV (sucrose phosphorylase)
Organism: Faecalibacterium taiwanense
12 reactions and 5 genes.

1. ATP:D-fructose 6-phosphotransferase, EC 2.7.1.1, 2.7.1.2
   ATP + D-Fructose -> H+ + ADP + D-fructose-6-phosphate  (cytosol)
   Genes: scaffold4_size319973_18

2. D-glucose-6-phosphate aldose-ketose-isomerase, EC 5.3.1.9
   D-glucose-6-phosphate <-> D-fructose-6-phosphate  (cytosol)
   Genes: scaffold1_size448814_269 or scaffold8_size144476_58

3. beta-D-Glucose 6-phosphate ketol-isomerase, EC 5.3.1.9
   beta-D-Glucose 6-phosphate <-> D-fructose-6-phosphate  (cytosol)
   Genes: scaffold1_size448814_269 or scaffold8_size144476_58

4. alpha-D-Glucose 1-phosphate 1,6-phosphomutase, EC 5.4.2.2
   Glucose-1-phosphate <-> D-glucose-6-phosphate  (cytosol)
   Genes: scaffold2_size492260_259

5. alpha-D-Glucose 6-phosphate ketol-isomerase, EC 5.3.1.9
   D-glucose-6-phosphate <-> beta-D-Glucose 6-phosphate  (cytosol)
   Genes: scaffold1_size448814_269 or scaffold8_size144476_58

6. alpha-D-glucose 1,6-phosphomutase, EC 5.4.2.2
   Glucose-1-phosphate <-> beta-D-Glucose 6-phosphate  (cytosol)
   Genes: scaffold2_size492260_259

7. D-Ribose 1,5-phosphomutase, EC 5.4.2.7
   Ribose 1-phosphate <-> ribose-5-phosphate  (cytosol)
   Genes: scaffold2_size492260_242 or scaffold2_size492260_259

8. alpha-D-Hexose 1-phosphate 1,6-phosphomutase, EC 5.4.2.2
   alpha-D-Hexose 1-phosphate <-> alpha-D-Hexose 6-phosphate  (cytosol)
   Genes: scaffold2_size492260_259

9. ATP:D-fructose 6-phosphotransferase, EC 2.7.1.1, 2.7.1.2
   ATP + D-Fructose -> H+ + ADP + 6-O-phosphonato-beta-D-fructofuranose  (cytosol)
   Genes: scaffold4_size319973_18

10. alpha-D-Glucose 6-phosphate ketol-isomerase, EC 5.3.1.9
   6-O-phosphonato-alpha-D-glucopyranose <-> 6-O-phosphonato-beta-D-fructofuranose  (cytosol)
   Genes: scaffold1_size448814_269 or scaffold8_size144476_58

11. D-Ribose 1,5-phosphomutase, EC 5.4.2.7
   Ribose 1-phosphate <-> alpha-D-Ribose 5-phosphate  (cytosol)
   Genes: scaffold2_size492260_242 or scaffold2_size492260_259

12. ATP:D-fructose 6-phosphotransferase, EC 2.7.1.1, 2.7.1.2
   ATP + FRUCTOSE -> H+ + ADP + 6-O-phosphonato-beta-D-fructofuranose  (cytosol)
   Genes: scaffold4_size319973_18